Cardiolipin Biosynthesis CL(a-13:0/i-20:0/i-15:0/a-17:0) (SMP0047999, PW048905)

Organism: Homo sapiens
Category: Disease

Description:
Cardiolipin (CL) is an important component of the inner mitochondrial membrane where it constitutes about 20% of the total lipid composition. It is essential for the optimal function of numerous enzymes that are involved in mitochondrial energy metabolism. (Wikipedia) Cardiolipin biosynthesis occurs mainly in the mitochondria, but there also exists an alternative synthesis route for CDP-diacylglycerol that takes place in the endoplasmic reticulum. This second route may supplement this pathway. All membrane-localized enzymes are coloured dark green in the image. First, dihydroxyacetone phosphate (or glycerone phosphate) from glycolysis is used by the cytosolic enzyme glycerol-3-phosphate dehydrogenase [NAD(+)] to synthesize sn-glycerol 3-phosphate. Second, the mitochondrial outer membrane enzyme glycerol-3-phosphate acyltransferase esterifies an acyl-group to the sn-1 position of sn-glycerol 3-phosphate to form 1-acyl-sn-glycerol 3-phosphate (lysophosphatidic acid or LPA). Third, the enzyme 1-acyl-sn-glycerol-3-phosphate acyltransferase converts LPA into phosphatidic acid (PA or 1,2-diacyl-sn-glycerol 3-phosphate) by esterifying an acyl-group to the sn-2 position of the glycerol backbone. PA is then transferred to the inner mitochondrial membrane to continue cardiolipin synthesis. Fourth, magnesium-dependent phosphatidate cytidylyltransferase catalyzes the conversion of PA into CDP-diacylglycerol. Fifth, CDP-diacylglycerol--glycerol-3-phosphate 3-phosphatidyltransferase synthesizes phosphatidylglycerophosphate (PGP). Sixth, phosphatidylglycerophosphatase and protein-tyrosine phosphatase dephosphorylates PGP to form phosphatidylglycerol (PG). Last, cardiolipin synthase catalyzes the synthesis of cardiolipin by transferring a phosphatidyl group from a second CDP-diacylglycerol to PG. It requires a divalent metal cation cofactor. Newly synthesized cardiolipins undergo remodeling, a process carried out by the enzyme tafazzin. A mutated tafazzin gene disrupts this post-synthetic remodeling and causes Barth syndrome (BTHS), an X-linked human disease (PMID: 16973164). BTHS patients seem to lack acyl specificity and consequently, many potential cardiolipin species can exist (PMID: 16226238).

Proteins:
Phosphatidate cytidylyltransferase 2 (CDS2, O95674); Cardiolipin synthase (CRLS1, Q9UJA2); CDP-diacylglycerol--glycerol-3-phosphate 3-phosphatidyltransferase, mitochondrial (PGS1, Q32NB8); Glycerol-3-phosphate acyltransferase 1, mitochondrial (GPAM, Q9HCL2); Glycerol-3-phosphate dehydrogenase [NAD(+)], cytoplasmic (GPD1, P21695); Phosphatidylglycerophosphatase and protein-tyrosine phosphatase 1 (PTPMT1, Q8WUK0); 1-acyl-sn-glycerol-3-phosphate acyltransferase epsilon (AGPAT5, Q9NUQ2)

Metabolites:
Anteisotridecanoyl-CoA; CDP-DG(a-13:0/i-20:0); CDP-DG(i-15:0/a-17:0); CL(a-13:0/i-20:0/i-15:0/a-17:0); Coenzyme A; Cytidine monophosphate; Cytidine triphosphate; Dihydroxyacetone phosphate; Glycerol 3-phosphate; Hydrogen Ion; Isoeicosanoyl-CoA; LPA(a-13:0/0:0); NAD; NADH; PA(a-13:0/i-20:0); PG(a-13:0/i-20:0); PGP(a-13:0/i-20:0); Phosphate; Pyrophosphate; Water

Reactions and transport:
1. NADH + Dihydroxyacetone phosphate + Hydrogen Ion => NAD + Glycerol 3-phosphate; enzyme: Glycerol-3-phosphate dehydrogenase [NAD(+)], cytoplasmic (GPD1)
2. Anteisotridecanoyl-CoA + Glycerol 3-phosphate => Coenzyme A + LPA(a-13:0/0:0); enzyme: Glycerol-3-phosphate acyltransferase 1, mitochondrial (GPAM)
3. LPA(a-13:0/0:0) + Isoeicosanoyl-CoA => Coenzyme A + PA(a-13:0/i-20:0); enzyme: 1-acyl-sn-glycerol-3-phosphate acyltransferase epsilon (AGPAT5)
4. Cytidine triphosphate + PA(a-13:0/i-20:0) => CDP-DG(a-13:0/i-20:0) + Pyrophosphate; enzyme: Phosphatidate cytidylyltransferase 2 (CDS2); EC 2.7.7.41
5. CDP-DG(a-13:0/i-20:0) + Glycerol 3-phosphate => Cytidine monophosphate + PGP(a-13:0/i-20:0); enzyme: CDP-diacylglycerol--glycerol-3-phosphate 3-phosphatidyltransferase, mitochondrial (PGS1); EC 2.7.8.5
6. Water + PGP(a-13:0/i-20:0) => PG(a-13:0/i-20:0) + Phosphate; enzyme: Phosphatidylglycerophosphatase and protein-tyrosine phosphatase 1 (PTPMT1)
7. CDP-DG(i-15:0/a-17:0) + PG(a-13:0/i-20:0) => Cytidine monophosphate + CL(a-13:0/i-20:0/i-15:0/a-17:0); enzyme: Cardiolipin synthase (CRLS1)

Linked pathways:
Glycolysis via Dihydroxyacetone phosphate

References:
PMID 16678169, PMID 21173190, PMID 22409430, PMID 18238778, PMID 16460752, PMID 24549054, PMID 7772607, PMID 14702039, PMID 17974005